One subsystem of Path2Models BMID000000142413, a genome-scale metabolic model of Corynebacterium pseudotuberculosis CIP 52.97: 6 reactions and 6 genes.
The model assigns no subsystems; reactions are grouped by the KEGG pathway of their KEGG reaction, so a group may be only a fragment of its pathway. Arrows are two-way because the pipeline did not curate directions.

- H(+) + ADP + phosphate + UDP-N-acetylmuramoyl-L-alanyl-D-glutamate(4-) ⇌ UDP-N-acetylmuramoyl-L-alaninate(3-) + ATP + D-glutamate in the intracellular. UDP-N-acetylmuramoyl-L-alanine:D-glutamate ligase(ADP-forming) (EC 6.3.2.9), encoded by CpCIP5297_1420. KEGG R02783.
- L-glutamate ⇌ D-glutamate in the intracellular. glutamate racemase (EC 5.1.1.3), encoded by CpCIP5297_1670. KEGG R00260.
- H(+) + UDP-N-acetylmuramoyl-L-alaninate(3-) + ADP + phosphate ⇌ ATP + L-alanine zwitterion + UDP-N-acetyl-alpha-D-muramate in the intracellular. UDP-N-acetylmuramate:L-alanine ligase (ADP-forming) (EC 6.3.2.8), encoded by CpCIP5297_1417. KEGG R03193.
- H2O + L-glutamine zwitterion ⇌ NH4(+) + L-glutamate in the intracellular. L-Glutamine amidohydrolase (EC 1.4.1.13, 1.4.7.1, 3.5.1.2, 3.5.1.38, 4.3.3.6, 6.3.5.4, 6.3.5.5), encoded by CpCIP5297_1472 or CpCIP5297_1493. KEGG R00256.
- H2O + NADP(+) + L-glutamate ⇌ H(+) + NH4(+) + 2-oxoglutarate + NADPH in the intracellular. L-Glutamate:NADP+ oxidoreductase (deaminating) (EC 1.4.1.13, 1.4.1.2, 1.4.1.3, 1.4.1.4), encoded by CpCIP5297_1364. KEGG R00248.
- H2O + NAD(+) + L-glutamate ⇌ H(+) + NADH(2-) + NH4(+) + 2-oxoglutarate in the intracellular. L-glutamate:NAD+ oxidoreductase (deaminating) (EC 1.4.1.2, 1.4.1.3, 1.4.1.4), encoded by CpCIP5297_1364. KEGG R00243.

Subsystem: D-Glutamine and D-glutamate metabolism